Pathway: Metabolic pathways - Pandoraea pnomenusa 3kgm (part 5 of 8)
KEGG pathway ppk01100
Organism: Pandoraea pnomenusa 3kgm (Prokaryotes > Bacteria > Betaproteobacteria > Pandoraea)
The steps and any description are KEGG's general ones. This genome's genes are matched to them by orthology.

C1-unit interconversion, prokaryotes (module M00140, partly present):
(1) Tetrahydrofolate <=> 5,10-Methylenetetrahydrofolate. Reaction R00945 (glyA), as in step 6 of module M00532.
(2) 5,10-Methylenetetrahydrofolate <=> 5,10-Methenyltetrahydrofolate. 5,10-Methylenetetrahydrofolate + NADP+ <=> 5,10-Methenyltetrahydrofolate + NADPH (R01220, EC 1.5.1.5). Catalysed by methylenetetrahydrofolate dehydrogenase (NADP+) / methenyltetrahydrofolate cyclohydrolase: U875_14410.
(3) 5,10-Methenyltetrahydrofolate <=> 10-Formyltetrahydrofolate. 5,10-Methenyltetrahydrofolate + H2O <=> 10-Formyltetrahydrofolate + H+ (R01655, EC 3.5.4.9). Catalysed by methylenetetrahydrofolate dehydrogenase (NADP+) / methenyltetrahydrofolate cyclohydrolase: U875_14410.
(4) 10-Formyltetrahydrofolate <=> Tetrahydrofolate. Reaction R00943. No gene is listed for this step.

Assimilatory sulfate reduction, sulfate => H2S (module M00176, partly present):
(1) Sulfate <=> Adenylyl sulfate. ATP + Sulfate <=> Diphosphate + Adenylyl sulfate (R00529, EC 2.7.7.4). Catalysed by sulfate adenylyltransferase subunit 1: U875_17900; sulfate adenylyltransferase subunit 2: U875_17905.
(2) Adenylyl sulfate <=> 3'-Phosphoadenylyl sulfate. Reaction R00509. No gene is listed for this step.
(3) 3'-Phosphoadenylyl sulfate <=> Sulfite. Thioredoxin + 3'-Phosphoadenylyl sulfate <=> Thioredoxin disulfide + Sulfite + Adenosine 3',5'-bisphosphate (R02021, EC 1.8.4.8). Catalysed by phosphoadenosine phosphosulfate reductase: U875_17910.
(4) Sulfite <=> Hydrogen sulfide. Hydrogen sulfide + 3 NADP+ + 3 H2O <=> Sulfite + 3 NADPH + 3 H+ (R00858, EC 1.8.1.2). Catalysed by sulfite reductase (NADPH) flavoprotein alpha-component: U875_09830, U875_10605; sulfite reductase (NADPH) hemoprotein beta-component: U875_09395, U875_09825.

Isoleucine biosynthesis, pyruvate => 2-oxobutanoate (module M00535, partly present):
(1) Pyruvate <=> (R)-2-Methylmalate. Reaction R07399. No gene is listed for this step.
(2) (R)-2-Methylmalate <=> 2-Methylmaleate. (R)-2-Methylmalate <=> 2-Methylmaleate + H2O (R03896, EC 4.2.1.35). Catalysed by 3-isopropylmalate/(R)-2-methylmalate dehydratase large subunit: U875_07015, U875_07850, U875_14885; 3-isopropylmalate/(R)-2-methylmalate dehydratase small subunit: U875_07855, U875_14875.
(3) 2-Methylmaleate <=> D-erythro-3-Methylmalate. 2-Methylmaleate + H2O <=> D-erythro-3-Methylmalate (R03898, EC 4.2.1.35). Catalysed by 3-isopropylmalate/(R)-2-methylmalate dehydratase large subunit: U875_07015, U875_07850, U875_14885; 3-isopropylmalate/(R)-2-methylmalate dehydratase small subunit: U875_07855, U875_14875.
(4) D-erythro-3-Methylmalate <=> 2-Oxobutanoate. 2-Oxobutanoate + CO2 + NADH + H+ <=> D-erythro-3-Methylmalate + NAD+ (R00994, EC 1.1.1.85). Catalysed by 3-isopropylmalate dehydrogenase: U875_14870.

Und-P-alpha-L-Ara4N biosynthesis, UDP-Glc => UDP-L-Ara4FN => Und-P-alpha-L-Ara4N (module M00761, partly present):
(1) UDP-glucose <=> UDP-glucuronate. UDP-glucose + H2O + 2 NAD+ <=> UDP-glucuronate + 2 NADH + 2 H+ (R00286, EC 1.1.1.22). Catalysed by UDPglucose 6-dehydrogenase: U875_17710.
(2) UDP-glucuronate <=> UDP-L-Ara4O. Reaction R07658. No gene is listed for this step.
(3) UDP-L-Ara4O <=> UDP-L-Ara4N. Reaction R07659. No gene is listed for this step.
(4) UDP-L-Ara4N <=> UDP-L-Ara4FN. Reaction R07660. No gene is listed for this step.
(5) UDP-L-Ara4FN <=> Undecaprenyl phosphate alpha-L-Ara4FN. UDP-L-Ara4FN + di-trans,poly-cis-Undecaprenyl phosphate <=> Undecaprenyl phosphate alpha-L-Ara4FN + UDP (R07661, EC 2.4.2.53). Catalysed by undecaprenyl-phosphate 4-deoxy-4-formamido-L-arabinose transferase: U875_13305.
(6) Undecaprenyl phosphate alpha-L-Ara4FN <=> Undecaprenyl phosphate alpha-L-Ara4N. Undecaprenyl phosphate alpha-L-Ara4FN + H2O <=> Undecaprenyl phosphate alpha-L-Ara4N + Formate (R07662, EC 3.5.1.-). Catalysed by undecaprenyl phosphate-alpha-L-ara4FN deformylase: U875_13320.

Ectoine degradation, ectoine => aspartate (module M00919, partly present):
(1) Ectoine <=> N(alpha)-Acetyl-L-2,4-diaminobutyrate. Reaction R09800. No gene is listed for this step.
(2) N(alpha)-Acetyl-L-2,4-diaminobutyrate <=> L-2,4-Diaminobutanoate. N(alpha)-Acetyl-L-2,4-diaminobutyrate + H2O <=> L-2,4-Diaminobutanoate + Acetate (R09801, EC 3.5.1.125). Catalysed by N2-acetyl-L-2,4-diaminobutanoate deacetylase: U875_08125.
(3) L-2,4-Diaminobutanoate <=> L-Aspartate 4-semialdehyde. L-Glutamate + L-Aspartate 4-semialdehyde <=> 2-Oxoglutarate + L-2,4-Diaminobutanoate (R06977, EC 2.6.1.76). Catalysed by L-2,4-diaminobutyrate transaminase: U875_08140.
(4) L-Aspartate 4-semialdehyde <=> L-Aspartate. L-Aspartate 4-semialdehyde + NAD+ + H2O <=> L-Aspartate + NADH + H+ (R09805, EC 1.2.1.-). Catalysed by aspartate-semialdehyde dehydrogenase: U875_08135.

Thiamine salvage pathway, HMP/HET => TMP (module M00899, partly present):
(1) 5-(2-Hydroxyethyl)-4-methylthiazole <=> 4-Methyl-5-(2-phosphooxyethyl)thiazole. Reaction R04448. No gene is listed for this step.
(2) New starting compound: 4-Amino-5-hydroxymethyl-2-methylpyrimidine <=> 4-Amino-2-methyl-5-(phosphooxymethyl)pyrimidine. ATP + 4-Amino-5-hydroxymethyl-2-methylpyrimidine <=> ADP + 4-Amino-2-methyl-5-(phosphooxymethyl)pyrimidine (R03471, EC 2.7.1.49). Catalysed by hydroxymethylpyrimidine/phosphomethylpyrimidine kinase: U875_02730, U875_13150.
(3) 4-Amino-2-methyl-5-(phosphooxymethyl)pyrimidine <=> 4-Amino-5-hydroxymethyl-2-methylpyrimidine diphosphate. Reaction R04509 (U875_02730, U875_13150), as in step 7 of module M00127.
(4) 4-Amino-5-hydroxymethyl-2-methylpyrimidine diphosphate + 4-Methyl-5-(2-phosphooxyethyl)thiazole <=> Thiamin monophosphate. 4-Amino-5-hydroxymethyl-2-methylpyrimidine diphosphate + 4-Methyl-5-(2-phosphooxyethyl)thiazole <=> Diphosphate + Thiamin monophosphate (R03223, EC 2.5.1.3). Catalysed by thiamine-phosphate pyrophosphorylase: U875_00540.

Dimethylsulfoniopropionate (DMSP) degradation, demethylation pathway, DMSP => methanethiol (module M00990, partly present):
(1) S,S-Dimethyl-beta-propiothetin <=> 3-(Methylthio)propanoate. Reaction R10333. No gene is listed for this step.
(2) 3-(Methylthio)propanoate <=> 3-(Methylthio)propanoyl-CoA. ATP + 3-(Methylthio)propanoate + CoA <=> AMP + Diphosphate + 3-(Methylthio)propanoyl-CoA (R10820, EC 6.2.1.44). Catalysed by 3-(methylthio)propionyl---CoA ligase: U875_10500.
(3) 3-(Methylthio)propanoyl-CoA <=> 3-(Methylthio)acryloyl-CoA. 3-(Methylthio)propanoyl-CoA + Acceptor <=> 3-(Methylthio)acryloyl-CoA + Reduced acceptor (R11130, EC 1.3.99.41). Catalysed by 3-(methylsulfanyl)propanoyl-CoA dehydrogenase: U875_17650, U875_19670.
(4) 3-(Methylthio)acryloyl-CoA <=> Methanethiol + Acetaldehyde. 3-(Methylthio)acryloyl-CoA + 2 H2O <=> Acetaldehyde + Methanethiol + CoA + CO2 (R10936, EC 4.2.1.155). Catalysed by (methylthio)acryloyl-CoA hydratase: U875_11015.

C10-C20 isoprenoid biosynthesis, bacteria (module M00364, partly present):
(1) Dimethylallyl diphosphate + Isopentenyl diphosphate <=> Geranyl diphosphate. Dimethylallyl diphosphate + Isopentenyl diphosphate <=> Diphosphate + Geranyl diphosphate (R01658, EC 2.5.1.1). Catalysed by farnesyl diphosphate synthase: U875_08005.
(2) Geranyl diphosphate + Isopentenyl diphosphate <=> trans,trans-Farnesyl diphosphate. Geranyl diphosphate + Isopentenyl diphosphate <=> Diphosphate + trans,trans-Farnesyl diphosphate (R02003, EC 2.5.1.10). Catalysed by farnesyl diphosphate synthase: U875_08005.
(3) trans,trans-Farnesyl diphosphate + Isopentenyl diphosphate <=> Geranylgeranyl diphosphate. Reaction R02061. No gene is listed for this step.

Polyamine biosynthesis, arginine => agmatine => putrescine => spermidine (module M00133, partly present):
(1) L-Arginine <=> Agmatine. L-Arginine <=> Agmatine + CO2 (R00566, EC 4.1.1.19). Catalysed by arginine decarboxylase: U875_17495.
(2) Agmatine <=> Putrescine. Agmatine + H2O <=> Putrescine + Urea (R01157, EC 3.5.3.11). Catalysed by agmatinase: U875_20400.
(3) New starting compound: S-Adenosyl-L-methionine <=> S-Adenosylmethioninamine. Reaction R00178. No gene is listed for this step.
(4) S-Adenosylmethioninamine + Putrescine <=> Spermidine. Reaction R01920. No gene is listed for this step.

UDP-Glc biosynthesis, Glc => UDP-Glc (module M00549, partly present):
(1) alpha-D-Glucose <=> alpha-D-Glucose 6-phosphate. Reaction R01786 or R02189. No gene is listed for this step.
(2) alpha-D-Glucose 6-phosphate <=> D-Glucose 1-phosphate. D-Glucose 1-phosphate <=> alpha-D-Glucose 6-phosphate (R00959, EC 5.4.2.2). Catalysed by phosphomannomutase / phosphoglucomutase: U875_02800.
(3) D-Glucose 1-phosphate <=> UDP-glucose. UTP + D-Glucose 1-phosphate <=> Diphosphate + UDP-glucose (R00289, EC 2.7.7.9). Catalysed by UTP--glucose-1-phosphate uridylyltransferase: U875_07925.

Galactose degradation, Leloir pathway, galactose => alpha-D-glucose-1P (module M00632, partly present):
(1) D-Galactose <=> alpha-D-Galactose (R10619, EC 5.1.3.3). Catalysed by aldose 1-epimerase: U875_02130.
(2) alpha-D-Galactose <=> alpha-D-Galactose 1-phosphate. Reaction R01092. No gene is listed for this step.
(3) alpha-D-Galactose 1-phosphate + UDP-glucose <=> UDP-alpha-D-galactose + D-Glucose 1-phosphate. Reaction R00955. No gene is listed for this step.
(4) UDP-alpha-D-galactose <=> UDP-glucose. UDP-glucose <=> UDP-alpha-D-galactose (R00291, EC 5.1.3.2). Catalysed by UDP-glucose 4-epimerase: U875_01060.

Toluene degradation, toluene => benzoate (module M00538, partly present):
(1) Toluene <=> Benzyl alcohol. Benzyl alcohol + 2 Oxidized ferredoxin + H2O <=> Toluene + Oxygen + 2 Reduced ferredoxin + 2 H+ (R02550, EC 1.14.13.-). Catalysed by toluene monooxygenase system protein A: U875_01875; toluene monooxygenase system protein B: U875_01870; toluene monooxygenase system ferredoxin subunit: U875_01865; toluene monooxygenase system protein D: U875_01860; toluene monooxygenase system protein E: U875_01855; toluene monooxygenase electron transfer component: U875_01850, U875_05305.
(2) Benzyl alcohol <=> Benzaldehyde. Reaction R01763. No gene is listed for this step.
(3) Benzaldehyde <=> Benzoate. Benzaldehyde + NAD+ + H2O <=> Benzoate + NADH + H+ (R01419, EC 1.2.1.28). Catalysed by benzaldehyde dehydrogenase (NAD): U875_22485.

UDP-L-FucNAc biosynthesis, UDP-GlcNAc => UDP-L-FucNAc (module M00923, partly present):
(1) UDP-N-acetyl-alpha-D-glucosamine <=> UDP-2-acetamido-2,6-dideoxy-beta-L-arabino-hexos-4-ulose. UDP-N-acetyl-alpha-D-glucosamine <=> UDP-2-acetamido-2,6-dideoxy-beta-L-arabino-hexos-4-ulose + H2O (R09697, EC 4.2.1.115). Catalysed by UDP-N-acetylglucosamine 4,6-dehydratase: U875_24520.
(2) UDP-2-acetamido-2,6-dideoxy-beta-L-arabino-hexos-4-ulose <=> UDP-2-acetamido-2,6-dideoxy-beta-L-lyxo-4-hexulose. Reaction R12553. No gene is listed for this step.
(3) UDP-2-acetamido-2,6-dideoxy-beta-L-lyxo-4-hexulose <=> UDP-2-acetamido-2,6-dideoxy-beta-L-talose. Reaction R12552. No gene is listed for this step.
(4) UDP-2-acetamido-2,6-dideoxy-beta-L-talose <=> UDP-N-acetyl-beta-L-fucosamine (R10676, EC 5.1.3.28). Catalysed by UDP-N-acetyl-L-fucosamine synthase: U875_24515.

GDP-DDmanHep biosynthesis, sedoheptulose-7P => GDP-DDmanHep (module M01028, partly present):
(1) Sedoheptulose 7-phosphate <=> D-glycero-alpha-D-manno-Heptose 7-phosphate (R09769, EC 5.3.1.28). Catalysed by D-sedoheptulose 7-phosphate isomerase: U875_24415.
(2) D-glycero-alpha-D-manno-Heptose 7-phosphate <=> D-glycero-alpha-D-manno-Heptose 1,7-bisphosphate. Reaction R09770. No gene is listed for this step.
(3) D-glycero-alpha-D-manno-Heptose 1,7-bisphosphate <=> D-glycero-alpha-D-manno-Heptose 1-phosphate. D-glycero-alpha-D-manno-Heptose 1,7-bisphosphate + H2O <=> D-glycero-alpha-D-manno-Heptose 1-phosphate + Orthophosphate (R09771, EC 3.1.3.83). Catalysed by D-glycero-D-manno-heptose 1,7-bisphosphate phosphatase: U875_02465.
(4) D-glycero-alpha-D-manno-Heptose 1-phosphate <=> GDP-D-glycero-alpha-D-manno-heptose. Reaction R09772. No gene is listed for this step.

UDP-QuiNAc biosynthesis, UDP-GlcNAc => UDP-QuiNAc (module M01009, partly present):
(1) UDP-N-acetyl-alpha-D-glucosamine <=> UDP-2-acetamido-4-dehydro-2,6-dideoxyglucose. Reaction R10266. No gene is listed for this step.
(2) UDP-2-acetamido-4-dehydro-2,6-dideoxyglucose <=> UDP-2-acetamido-2,6-dideoxy-alpha-D-glucose. UDP-2-acetamido-4-dehydro-2,6-dideoxyglucose + NADPH + H+ <=> UDP-2-acetamido-2,6-dideoxy-alpha-D-glucose + NADP+ (R12556, EC 1.1.1.426). Catalysed by UDP-N-acetyl-alpha-D-quinovosamine dehydrogenase: U875_24425. Alternatively: UDP-2-acetamido-4-dehydro-2,6-dideoxyglucose + NADH + H+ <=> UDP-2-acetamido-2,6-dideoxy-alpha-D-glucose + NAD+ (R12760, EC 1.1.1.426). Catalysed by UDP-N-acetyl-alpha-D-quinovosamine dehydrogenase: U875_24425.

Further reactions:
(25R)-3alpha,7alpha,12alpha-Trihydroxy-5beta-cholestan-26-oyl-CoA <=> (25S)-3alpha,7alpha,12alpha-Trihydroxy-5beta-cholestan-26-oyl-CoA (R08734, EC 5.1.99.4). Catalysed by alpha-methylacyl-CoA racemase: U875_15685.
(25R)-3alpha,7alpha-Dihydroxy-5beta-cholestanoyl-CoA <=> (25S)-3alpha,7alpha-Dihydroxy-5beta-cholestanoyl-CoA (R08739, EC 5.1.99.4). Catalysed by alpha-methylacyl-CoA racemase: U875_15685.
3-Oxopropanoate <=> 3-Hydroxypropanoate. 3-Hydroxypropanoate + NADP+ <=> 3-Oxopropanoate + NADPH + H+ (R09289, EC 1.1.1.-). Catalysed by 3-hydroxypropanoate dehydrogenase: U875_15495.
3-Hydroxypropionyl-CoA <=> Propenoyl-CoA. 3-Hydroxypropionyl-CoA <=> Propenoyl-CoA + H2O (R03045, EC 4.2.1.17). Catalysed by enoyl-CoA hydratase: U875_01425.
Propenoyl-CoA <=> Propanoyl-CoA. Propanoyl-CoA + NADP+ <=> Propenoyl-CoA + NADPH + H+ (R00919, EC 1.3.1.-). Catalysed by acrylyl-CoA reductase (NADPH): U875_12335.
3-Oxo-OPC8-CoA <=> OPC6-CoA. OPC6-CoA + Acetyl-CoA <=> CoA + 3-Oxo-OPC8-CoA (R07891, EC 2.3.1.16). Catalysed by acetyl-CoA acyltransferase: U875_00975, U875_19660.
3-Oxo-OPC6-CoA <=> OPC4-CoA. OPC4-CoA + Acetyl-CoA <=> CoA + 3-Oxo-OPC6-CoA (R07895, EC 2.3.1.16). Catalysed by acetyl-CoA acyltransferase: U875_00975, U875_19660.
3-Oxo-OPC4-CoA <=> (+)-7-Isojasmonic acid CoA. (+)-7-Isojasmonic acid CoA + Acetyl-CoA <=> CoA + 3-Oxo-OPC4-CoA (R07899, EC 2.3.1.16). Catalysed by acetyl-CoA acyltransferase: U875_00975, U875_19660.
Acetoacetyl-CoA <=> (R)-3-Hydroxybutanoyl-CoA. (R)-3-Hydroxybutanoyl-CoA + NADP+ <=> Acetoacetyl-CoA + NADPH + H+ (R01977, EC 1.1.1.36). Catalysed by acetoacetyl-CoA reductase: U875_10040, U875_10915.
2-Oxoglutarate <=> L-Glutamate. L-Glutamate + NADP+ + H2O <=> 2-Oxoglutarate + Ammonia + NADPH + H+ (R00248, EC 1.4.1.13, 1.4.1.3). Catalysed by glutamate dehydrogenase (NAD(P)+): U875_19635; glutamate synthase (NADPH) large chain: U875_00485; glutamate synthase (NADPH) small chain: gltD (U875_00490).
D-Erythrose 4-phosphate + Glycerone phosphate <=> Sedoheptulose 1,7-bisphosphate. Sedoheptulose 1,7-bisphosphate <=> Glycerone phosphate + D-Erythrose 4-phosphate (R01829, EC 4.1.2.13). Catalysed by fructose-bisphosphate aldolase, class II: U875_05960.
5'-Methylthioadenosine <=> 5-Methylthio-D-ribose. 5'-Methylthioadenosine + H2O <=> Adenine + 5-Methylthio-D-ribose (R01401, EC 3.2.2.9). Catalysed by adenosylhomocysteine nucleosidase: U875_19465.
5'-Methylthioadenosine <=> S-Methyl-5-thio-D-ribose 1-phosphate. 5'-Methylthioadenosine + Orthophosphate <=> Adenine + S-Methyl-5-thio-D-ribose 1-phosphate (R01402, EC 2.4.2.28). Catalysed by purine-nucleoside/S-methyl-5'-thioadenosine phosphorylase / adenosine deaminase: U875_10020.
4-Methylthio-2-oxobutanoic acid <=> L-Methionine. 4-Methylthio-2-oxobutanoic acid + L-Glutamate <=> L-Methionine + 2-Oxoglutarate (R07396, EC 2.6.1.57). Catalysed by aromatic-amino-acid transaminase: U875_00155, U875_15470, U875_20250.
Uroporphyrinogen III <=> Precorrin 2. 2 S-Adenosyl-L-methionine + Uroporphyrinogen III <=> 2 S-Adenosyl-L-homocysteine + Precorrin 2 (R03194, EC 2.1.1.107). Catalysed by uroporphyrin-III C-methyltransferase: U875_05535.
Sirohydrochlorin <=> Cobalt-sirohydrochlorin. Sirohydrochlorin + Cobalt ion <=> Cobalt-sirohydrochlorin + 2 H+ (R05807, EC 4.99.1.3). Catalysed by sirohydrochlorin cobaltochelatase: U875_17880.
Geranylgeranyl diphosphate <=> Prephytoene diphosphate. 2 Geranylgeranyl diphosphate <=> Diphosphate + Prephytoene diphosphate (R02065, EC 2.5.1.32). Catalysed by 15-cis-phytoene synthase: U875_10170.
Prephytoene diphosphate <=> 15-cis-Phytoene. Prephytoene diphosphate <=> Diphosphate + 15-cis-Phytoene (R04218, EC 2.5.1.32). Catalysed by 15-cis-phytoene synthase: U875_10170.
trans-Anhydromevalonate 5-phosphate <=> Isopentenyl phosphate. trans-Anhydromevalonate 5-phosphate <=> Isopentenyl phosphate + CO2 (R12895, EC 4.1.1.126). Catalysed by flavin prenyltransferase: U875_01200.
Phosphoenolpyruvate <=> Pyruvate. ATP + Pyruvate <=> ADP + Phosphoenolpyruvate (R00200, EC 2.7.1.40). Catalysed by pyruvate kinase: U875_05955.
5-Oxopentanoate <=> Glutarate. 5-Oxopentanoate + NAD+ + H2O <=> Glutarate + NADH + H+ (R02401, EC 1.2.1.20). Catalysed by succinate-semialdehyde dehydrogenase / glutarate-semialdehyde dehydrogenase: gabD (U875_06460), gabD (U875_08150), gabD (U875_18300), U875_19920.
Glutarate + 2-Oxoglutarate <=> (S)-2-Hydroxyglutarate + Succinate. Glutarate + 2-Oxoglutarate + Oxygen <=> (S)-2-Hydroxyglutarate + Succinate + CO2 (R12216, EC 1.14.11.64). Catalysed by glutarate dioxygenase: U875_05070.
Glutarate <=> Glutaryl-CoA. Glutarate + Succinyl-CoA <=> Glutaryl-CoA + Succinate (R13035, EC 2.8.3.-). Catalysed by glutaryl-CoA transferase: U875_07885.
Glutaryl-CoA <=> Crotonoyl-CoA. Glutaryl-CoA + Electron-transferring flavoprotein <=> Crotonoyl-CoA + Reduced electron-transferring flavoprotein + CO2 (R02488, EC 1.3.8.6). Catalysed by glutaryl-CoA dehydrogenase: U875_06170.
D-Lysine <=> 6-Amino-2-oxohexanoate (R13034). Catalysed by D-lysine oxidase: U875_11440.
Delta1-Piperideine-2-carboxylate <=> L-Pipecolate. L-Pipecolate + NADP+ <=> Delta1-Piperideine-2-carboxylate + NADPH + H+ (R02203, EC 1.5.1.1). Catalysed by 1-piperideine-2-carboxylate/1-pyrroline-2-carboxylate reductase [NAD(P)H]: U875_23685.
L-2-Aminoadipate 6-semialdehyde <=> L-2-Aminoadipate (R13037). Catalysed by L-aminoadipate-semialdehyde dehydrogenase: U875_20565.
L-2-Aminoadipate <=> 2-Oxoadipate. L-2-Aminoadipate + 2-Oxoglutarate <=> 2-Oxoadipate + L-Glutamate (R01939, EC 2.6.1.39). Catalysed by 2-aminoadipate transaminase: U875_15580, U875_20570.
Hydrogenobyrinate a,c diamide <=> Cob(II)yrinate a,c diamide. Hydrogenobyrinate a,c diamide + Cobalt ion + ATP + H2O <=> Cob(II)yrinate a,c diamide + Orthophosphate + ADP + H+ (R05227, EC 6.6.1.2). Catalysed by cobaltochelatase CobS: U875_20095; cobaltochelatase CobT: U875_20090.
D-Glycerate <=> 2-Phospho-D-glycerate. D-Glycerate + ATP <=> 2-Phospho-D-glycerate + ADP (R08572, EC 2.7.1.165). Catalysed by glycerate 2-kinase: U875_08355.
Uridine <=> alpha-D-Ribose 1-phosphate. Uridine + Orthophosphate <=> Uracil + alpha-D-Ribose 1-phosphate (R01876, EC 2.4.2.2). Catalysed by purine/pyrimidine-nucleoside phosphorylase: U875_04160.
D-Ribulose 1-phosphate <=> Glycerone phosphate. D-Ribulose 1-phosphate <=> Glycerone phosphate + Glycolaldehyde (R12696, EC 4.1.2.17). Catalysed by L-fuculose-phosphate aldolase: U875_11970.
GTP <=> 2,5-Diamino-6-(5-phospho-D-ribosylamino)pyrimidin-4(3H)-one. GTP + 4 H2O <=> Formate + 2,5-Diamino-6-(5-phospho-D-ribosylamino)pyrimidin-4(3H)-one + 2 Orthophosphate (R00425, EC 3.5.4.25). Catalysed by GTP cyclohydrolase II: U875_16285; 3,4-dihydroxy 2-butanone 4-phosphate synthase / GTP cyclohydrolase II: U875_26650.
2,5-Diamino-6-(5-phospho-D-ribosylamino)pyrimidin-4(3H)-one <=> 5-Amino-6-(5'-phosphoribosylamino)uracil. 2,5-Diamino-6-(5-phospho-D-ribosylamino)pyrimidin-4(3H)-one + H2O <=> 5-Amino-6-(5'-phosphoribosylamino)uracil + Ammonia (R03459, EC 3.5.4.26). Catalysed by diaminohydroxyphosphoribosylaminopyrimidine deaminase / 5-amino-6-(5-phosphoribosylamino)uracil reductase: U875_18210.
5-Amino-6-(5'-phosphoribosylamino)uracil <=> 5-Amino-6-(5'-phospho-D-ribitylamino)uracil. 5-Amino-6-(5'-phospho-D-ribitylamino)uracil + NADP+ <=> 5-Amino-6-(5'-phosphoribosylamino)uracil + NADPH + H+ (R03458, EC 1.1.1.193). Catalysed by diaminohydroxyphosphoribosylaminopyrimidine deaminase / 5-amino-6-(5-phosphoribosylamino)uracil reductase: U875_18210.
D-Ribulose 5-phosphate <=> L-3,4-Dihydroxybutan-2-one 4-phosphate. D-Ribulose 5-phosphate <=> L-3,4-Dihydroxybutan-2-one 4-phosphate + Formate (R07281, EC 4.1.99.12). Catalysed by 3,4-dihydroxy 2-butanone 4-phosphate synthase: U875_07140; 3,4-dihydroxy 2-butanone 4-phosphate synthase / GTP cyclohydrolase II: U875_26650.
5-Amino-6-(1-D-ribitylamino)uracil + L-3,4-Dihydroxybutan-2-one 4-phosphate <=> 6,7-Dimethyl-8-(D-ribityl)lumazine. 5-Amino-6-(1-D-ribitylamino)uracil + L-3,4-Dihydroxybutan-2-one 4-phosphate <=> 6,7-Dimethyl-8-(D-ribityl)lumazine + 2 H2O + Orthophosphate (R04457, EC 2.5.1.78). Catalysed by 6,7-dimethyl-8-ribityllumazine synthase: U875_26655.
Riboflavin <=> FMN. ATP + Riboflavin <=> ADP + FMN (R00549, EC 2.7.1.26). Catalysed by riboflavin kinase / FMN adenylyltransferase: U875_04355.
FMN <=> FAD. ATP + FMN <=> Diphosphate + FAD (R00161, EC 2.7.7.2). Catalysed by riboflavin kinase / FMN adenylyltransferase: U875_04355.
Demethylmenaquinol <=> Menaquinol. Demethylmenaquinol + S-Adenosyl-L-methionine <=> Menaquinol + S-Adenosyl-L-homocysteine (R09736, EC 2.1.1.163). Catalysed by demethylmenaquinone methyltransferase / 2-methoxy-6-polyprenyl-1,4-benzoquinol methylase: U875_19730.
p-Tolualdehyde <=> Toluate. p-Tolualdehyde + NADP+ + H2O <=> Toluate + NADPH + H+ (R05289, EC 1.2.1.28). Catalysed by benzaldehyde dehydrogenase (NAD): U875_22485.
2-Methylbenzaldehyde <=> o-Toluate. 2-Methylbenzaldehyde + NADP+ + H2O <=> o-Toluate + NADPH + H+ (R05663, EC 1.2.1.28). Catalysed by benzaldehyde dehydrogenase (NAD): U875_22485.
3-Methylbenzaldehyde <=> m-Methylbenzoate. 3-Methylbenzaldehyde + NADP+ + H2O <=> m-Methylbenzoate + NADPH + H+ (R05664, EC 1.2.1.28). Catalysed by benzaldehyde dehydrogenase (NAD): U875_22485.
D-Mannose 6-phosphate <=> D-Mannose 1-phosphate (R01818, EC 5.4.2.8). Catalysed by phosphomannomutase / phosphoglucomutase: U875_02800.
Pyruvate <=> L-Alanine. L-Alanine + 2-Oxoglutarate <=> Pyruvate + L-Glutamate (R00258, EC 2.6.1.2). Catalysed by alanine-synthesizing transaminase: U875_13280.
Anthraniloyl-CoA <=> 2-Methylquinolin-4-ol. Anthraniloyl-CoA + 2 Malonyl-CoA <=> 2-Methylquinolin-4-ol + 3 CO2 + 3 CoA (R12049, EC 2.3.1.-). Catalysed by acyl carrier protein: U875_03470.
Indoleglycerol phosphate <=> Indole. Indoleglycerol phosphate <=> Indole + D-Glyceraldehyde 3-phosphate (R02340, EC 4.2.1.20). Catalysed by tryptophan synthase alpha chain: U875_14835; tryptophan synthase beta chain: U875_14845.
D-4'-Phosphopantothenate <=> (R)-4'-Phosphopantothenoyl-L-cysteine. CTP + D-4'-Phosphopantothenate + L-Cysteine <=> CMP + Diphosphate + (R)-4'-Phosphopantothenoyl-L-cysteine (R04231, EC 6.3.2.5). Catalysed by phosphopantothenoylcysteine decarboxylase / phosphopantothenate---cysteine ligase: U875_04340.
(R)-4'-Phosphopantothenoyl-L-cysteine <=> Pantetheine 4'-phosphate. (R)-4'-Phosphopantothenoyl-L-cysteine <=> Pantetheine 4'-phosphate + CO2 (R03269, EC 4.1.1.36). Catalysed by phosphopantothenoylcysteine decarboxylase / phosphopantothenate---cysteine ligase: U875_04340.
Pantetheine 4'-phosphate <=> Dephospho-CoA. ATP + Pantetheine 4'-phosphate <=> Diphosphate + Dephospho-CoA (R03035, EC 2.7.7.3). Catalysed by pantetheine-phosphate adenylyltransferase: U875_20995.
Acetyl phosphate <=> Acetyl-CoA. Acetyl-CoA + Orthophosphate <=> CoA + Acetyl phosphate (R00230, EC 2.3.1.8). Catalysed by phosphate acetyltransferase: U875_20080.
Acetate <=> Acetyl-CoA. ATP + Acetate + CoA <=> AMP + Diphosphate + Acetyl-CoA (R00235, EC 6.2.1.1). Catalysed by acetyl-CoA synthetase: U875_08745, U875_09770, U875_16760, U875_19165.
5,10-Methylenetetrahydrofolate <=> 5-Methyltetrahydrofolate. 5-Methyltetrahydrofolate + NAD+ <=> 5,10-Methylenetetrahydrofolate + NADH + H+ (R07168, EC 1.5.1.54). Catalysed by methylenetetrahydrofolate reductase (NADH): U875_22315.
2-Dehydro-3-deoxy-D-gluconate <=> 2-Dehydro-3-deoxy-6-phospho-D-gluconate. ATP + 2-Dehydro-3-deoxy-D-gluconate <=> ADP + 2-Dehydro-3-deoxy-6-phospho-D-gluconate (R01541, EC 2.7.1.45). Catalysed by 2-dehydro-3-deoxygluconokinase: U875_10055.
O-Phospho-L-serine <=> N-[(2S)-2-Amino-2-carboxyethyl]-L-glutamate. O-Phospho-L-serine + L-Glutamate <=> N-[(2S)-2-Amino-2-carboxyethyl]-L-glutamate + Orthophosphate (R11705, EC 2.5.1.140). Catalysed by N-(2-amino-2-carboxyethyl)-L-glutamate synthase: U875_21185.
Phosphoenolpyruvate <=> 3-Phosphonopyruvate (R00661, EC 5.4.2.9). Catalysed by phosphoenolpyruvate phosphomutase: U875_16965.
3-Phosphonopyruvate <=> Phosphonoacetaldehyde. 3-Phosphonopyruvate <=> Phosphonoacetaldehyde + CO2 (R04053, EC 4.1.1.82). Catalysed by phosphonopyruvate decarboxylase: U875_16970.
Thiamin monophosphate <=> Thiamine. Thiamin monophosphate + H2O <=> Thiamine + Orthophosphate (R02135, EC 3.1.3.100). Catalysed by ribosome biogenesis GTPase / thiamine phosphate phosphatase: U875_15785.
2-trans,6-trans-Farnesal <=> Farnesoic acid. 2-trans,6-trans-Farnesal + NAD+ + H2O <=> Farnesoic acid + NADH + H+ (R08146, EC 1.2.1.3). Catalysed by aldehyde dehydrogenase (NAD+): U875_06845, U875_12615, U875_17435.
Pimeloyl-[acyl-carrier protein] <=> 8-Amino-7-oxononanoate. Pimeloyl-[acyl-carrier protein] + L-Alanine <=> 8-Amino-7-oxononanoate + Acyl-carrier protein + CO2 (R10124, EC 2.3.1.47). Catalysed by 8-amino-7-oxononanoate synthase: U875_21660.
Pimeloyl-CoA <=> 8-Amino-7-oxononanoate. Pimeloyl-CoA + L-Alanine <=> 8-Amino-7-oxononanoate + CoA + CO2 (R03210, EC 2.3.1.47). Catalysed by 8-amino-7-oxononanoate synthase: U875_21660.
Naphthalene <=> cis-1,2-Dihydronaphthalene-1,2-diol. Naphthalene + Oxygen + NADH + H+ <=> cis-1,2-Dihydronaphthalene-1,2-diol + NAD+ (R02968, EC 1.14.12.12). Catalysed by naphthalene 1,2-dioxygenase ferredoxin component: U875_04305; naphthalene 1,2-dioxygenase ferredoxin reductase component: U875_04290.
2,5-Dihydroxypyridine <=> N-Formylmaleamic acid. 2,5-Dihydroxypyridine + Oxygen <=> N-Formylmaleamic acid (R09125, EC 1.13.11.9). Catalysed by 2,5-dihydroxypyridine 5,6-dioxygenase: U875_06205.
Maleic acid <=> Fumarate (R01087, EC 5.2.1.1). Catalysed by maleate isomerase: U875_05240, U875_07765, U875_16870.
L-Threonine <=> 2-Oxobutanoate. L-Threonine <=> 2-Oxobutanoate + Ammonia (R00996, EC 4.3.1.19). Catalysed by threonine dehydratase: U875_10105, U875_19775.
S-Adenosyl-L-homocysteine <=> S-Ribosyl-L-homocysteine. S-Adenosyl-L-homocysteine + H2O <=> S-Ribosyl-L-homocysteine + Adenine (R00194, EC 3.2.2.9). Catalysed by adenosylhomocysteine nucleosidase: U875_19465.
7,8-Dihydroneopterin 3'-triphosphate <=> 6-Pyruvoyltetrahydropterin. 7,8-Dihydroneopterin 3'-triphosphate <=> 6-Pyruvoyltetrahydropterin + Triphosphate (R04286, EC 4.2.3.12). Catalysed by 6-pyruvoyltetrahydropterin/6-carboxytetrahydropterin synthase: U875_22885.
L-Serine <=> O-Acetyl-L-serine. L-Serine + Acetyl-CoA <=> O-Acetyl-L-serine + CoA (R00586, EC 2.3.1.30). Catalysed by serine O-acetyltransferase: U875_11370, U875_14760.
Ammonia <=> L-Glutamine. ATP + L-Glutamate + Ammonia <=> ADP + Orthophosphate + L-Glutamine (R00253, EC 6.3.1.2). Catalysed by glutamine synthetase: glnA (U875_13745).
(2R)-3-Sulfolactate <=> 3-Sulfopyruvate. (2R)-3-Sulfolactate + NAD+ <=> 3-Sulfopyruvate + NADH + H+ (R07136, EC 1.1.1.37). Catalysed by malate dehydrogenase: U875_14925.
3-Oxopropanoate <=> Acetyl-CoA. 3-Oxopropanoate + CoA + NAD+ <=> Acetyl-CoA + CO2 + NADH + H+ (R00705, EC 1.2.1.18, 1.2.1.27). Catalysed by malonate-semialdehyde dehydrogenase (acetylating) / methylmalonate-semialdehyde dehydrogenase: U875_03045, U875_22175, U875_23765.
3-Oxopropanoate <=> Acetyl-CoA. 3-Oxopropanoate + CoA + NADP+ <=> Acetyl-CoA + CO2 + NADPH + H+ (R00706, EC 1.2.1.18). Catalysed by malonate-semialdehyde dehydrogenase (acetylating) / methylmalonate-semialdehyde dehydrogenase: U875_03045, U875_22175, U875_23765.
Dephospho-CoA <=> CoA. ATP + Dephospho-CoA <=> ADP + CoA (R00130, EC 2.7.1.24). Catalysed by dephospho-CoA kinase: U875_01620.
Reduced FMN <=> FMN. Reduced FMN + NAD+ <=> FMN + NADH + H+ (R05705, EC 1.5.1.36). Catalysed by flavin-dependent trigonelline monooxygenase, reductase component: U875_08105.
3,4-Dihydroxyphenylacetate <=> 2-Hydroxy-5-carboxymethylmuconate semialdehyde. 3,4-Dihydroxyphenylacetate + Oxygen <=> 2-Hydroxy-5-carboxymethylmuconate semialdehyde (R03303, EC 1.13.11.15). Catalysed by 3,4-dihydroxyphenylacetate 2,3-dioxygenase: U875_00135.
2-Hydroxy-5-carboxymethylmuconate semialdehyde <=> 5-Carboxymethyl-2-hydroxymuconate. 2-Hydroxy-5-carboxymethylmuconate semialdehyde + NAD+ + H2O <=> 5-Carboxymethyl-2-hydroxymuconate + NADH + H+ (R04418, EC 1.2.1.60). Catalysed by 5-carboxymethyl-2-hydroxymuconic-semialdehyde dehydrogenase: U875_00130.
2,3-Dihydroxy-p-cumate <=> 2-Hydroxy-3-carboxy-6-oxo-7-methylocta-2,4-dienoate. 2,3-Dihydroxy-p-cumate + Oxygen <=> 2-Hydroxy-3-carboxy-6-oxo-7-methylocta-2,4-dienoate (R05248, EC 1.13.11.-). Catalysed by 2,3-dihydroxy-p-cumate/2,3-dihydroxybenzoate 3,4-dioxygenase: U875_20520.
2-Hydroxy-3-carboxy-6-oxo-7-methylocta-2,4-dienoate <=> 2-Hydroxy-6-oxo-7-methylocta-2,4-dienoate. 2-Hydroxy-3-carboxy-6-oxo-7-methylocta-2,4-dienoate <=> 2-Hydroxy-6-oxo-7-methylocta-2,4-dienoate + CO2 (R05377, EC 4.1.1.-). Catalysed by HCOMODA/2-hydroxy-3-carboxy-muconic semialdehyde decarboxylase: U875_20515.
Acetoacetate <=> (R)-3-Hydroxybutanoate. (R)-3-Hydroxybutanoate + NAD+ <=> Acetoacetate + NADH + H+ (R01361, EC 1.1.1.30). Catalysed by 3-hydroxybutyrate dehydrogenase: U875_01155, U875_09180, U875_17180.
(Z)-3-Ureidoacrylate peracid <=> (Z)-3-Peroxyaminoacrylate. (Z)-3-Ureidoacrylate peracid + H2O <=> (Z)-3-Peroxyaminoacrylate + Carbamate (R09947, EC 3.5.1.110). Catalysed by ureidoacrylate peracid hydrolase: U875_07870.
L-Serine <=> Pyruvate. L-Serine <=> Pyruvate + Ammonia (R00220, EC 4.3.1.17, 4.3.1.19). Catalysed by L-serine dehydratase: U875_24280; threonine dehydratase: U875_10105, U875_19775.
3-Aminopropanal <=> beta-Alanine. 3-Aminopropanal + NAD+ + H2O <=> beta-Alanine + NADH + H+ (R00904, EC 1.2.1.3). Catalysed by aldehyde dehydrogenase (NAD+): U875_06845, U875_12615, U875_17435.
CDP-4-dehydro-6-deoxy-D-glucose <=> CDP-4-dehydro-3,6-dideoxy-D-glucose. CDP-4-dehydro-3,6-dideoxy-D-glucose + NAD+ + H2O <=> CDP-4-dehydro-6-deoxy-D-glucose + NADH + H+ (R03391, EC 1.17.1.1). Catalysed by CDP-4-dehydro-6-deoxyglucose reductase, E3: U875_04465, U875_11470.
CDP-4-dehydro-6-deoxy-D-glucose <=> CDP-4-dehydro-3,6-dideoxy-D-glucose. CDP-4-dehydro-3,6-dideoxy-D-glucose + NADP+ + H2O <=> CDP-4-dehydro-6-deoxy-D-glucose + NADPH + H+ (R03392, EC 1.17.1.1). Catalysed by CDP-4-dehydro-6-deoxyglucose reductase, E3: U875_04465, U875_11470.
L-Histidine <=> Hercynine. L-Histidine + 3 S-Adenosyl-L-methionine + H+ <=> Hercynine + 3 S-Adenosyl-L-homocysteine (R01169, EC 2.1.1.44). Catalysed by L-histidine Nalpha-methyltransferase: U875_03725.
1D-myo-Inositol 3-phosphate <=> myo-Inositol. 1D-myo-Inositol 3-phosphate + H2O <=> myo-Inositol + Orthophosphate (R01187, EC 3.1.3.25). Catalysed by myo-inositol-1(or 4)-monophosphatase: U875_14770.
N4-Acetylaminobutanal <=> 4-Acetamidobutanoate. N4-Acetylaminobutanal + NAD+ + H2O <=> 4-Acetamidobutanoate + NADH + H+ (R05050, EC 1.2.1.3). Catalysed by aldehyde dehydrogenase (NAD+): U875_06845, U875_12615, U875_17435.
(S)-Malate <=> Pyruvate + CO2. (S)-Malate + NADP+ <=> Pyruvate + CO2 + NADPH + H+ (R00216, EC 1.1.1.40). Catalysed by malate dehydrogenase (oxaloacetate-decarboxylating)(NADP+): U875_02270, U875_04520, U875_24745.
